Folate biosynthesis in Collinsella aerofaciens ATCC 25986
Subsystem of . (ModelSEED/MicrobiomeNotebooks), a genome-scale metabolic model of Collinsella aerofaciens ATCC 25986. It holds 12 reactions and 7 genes.
The model file names no subsystems; reactions are grouped by the subsystem or pathway that their identifiers have in BiGG, VMH, KEGG or MetaCyc, so a group may be only a fragment of its pathway.

- ADC => Pyruvate + H+ + ABEE in the cytosol. 4-amino-4-deoxychorismate pyruvate-lyase (EC 4.1.3.38), encoded by PAEINE_06385.
- ABEE + 2-Amino-4-hydroxy-6-hydroxymethyl-7-8-dihydropteridinediphosphate => PPi + H+ + Dihydropteroate in the cytosol. 2-amino-4-hydroxy-6-hydroxymethyl-7,8-dihydropteridine-diphosphate:4-aminobenzoate 2-amino-4-hydroxydihydropteridine-6-methenyltransferase (EC 2.5.1.15), encoded by PAEINE_01360 or PAEINE_01360.
- ABEE + 6-hydroxymethyl dihydropterin <=> H2O + Dihydropteroate in the cytosol. 2-amino-4-hydroxy-6-hydroxymethyl-7,8-dihydropteridine:4-aminobenzoate 2-amino-4-hydroxydihydropteridine-6-methenyltransferase (EC 2.5.1.15), encoded by PAEINE_01360 or PAEINE_01360.
- ATP + L-Glutamate + Dihydropteroate => ADP + Phosphate + H+ + Dihydrofolate in the cytosol. 7,8-dihydropteroate:L-glutamate ligase (ADP-forming) (EC 6.3.2.12, 6.3.2.17), encoded by PAEINE_05935 and PAEINE_05935.
- H2O + GTP => Formamidopyrimidine nucleoside triphosphate in the cytosol. GTP 8,9-hydrolase (EC 3.5.4.16), encoded by PAEINE_04545.
- H2O + Formamidopyrimidine nucleoside triphosphate <=> Formate + H+ + 2,5-Diaminopyrimidine nucleoside triphosphate in the cytosol. formamidopyrimidine nucleoside triphosphate amidohydrolase (EC 3.5.4.16), encoded by PAEINE_04545.
- 2,5-Diaminopyrimidine nucleoside triphosphate <=> 2,5-Diamino-6-(5'-triphosphoryl-3',4'-trihydroxy-2'-oxopentyl)- amino-4-oxopyrimidine in the cytosol. 2,5-Diaminopyrimidine nucleoside triphosphate mutase (EC 3.5.4.16), encoded by PAEINE_04545 or PAEINE_09140.
- 2,5-Diamino-6-(5'-triphosphoryl-3',4'-trihydroxy-2'-oxopentyl)- amino-4-oxopyrimidine => H2O + 7,8-Dihydroneopterin 3'-triphosphate in the cytosol. 2-Amino-4-hydroxy-6-(erythro-1,2,3-trihydroxypropyl) dihydropteridine triphosphate hydrolase (EC 3.5.4.16), encoded by PAEINE_04545.
- 3 H2O + 7,8-Dihydroneopterin 3'-triphosphate => 3 Phosphate + 3 H+ + Dihydroneopterin in the cytosol. 2-Amino-4-hydroxy-6-(erythro-1,2,3-trihydroxypropyl) dihydropteridine triphosphate phosphohydrolase (alkaline optimum) (EC 3.1.3.1), encoded by PAEINE_04550.
- Dihydroneopterin <=> Glycolaldehyde + 6-hydroxymethyl dihydropterin in the cytosol. 2-amino-4-hydroxy-6-(D-erythro-1,2,3-trihydroxypropyl)-7,8-dihydropteridine glycolaldehyde-lyase (EC 4.1.2.25), encoded by PAEINE_04555.
- ATP + 6-hydroxymethyl dihydropterin => AMP + H+ + 2-Amino-4-hydroxy-6-hydroxymethyl-7-8-dihydropteridinediphosphate in the cytosol. ATP:2-amino-4-hydroxy-6-hydroxymethyl-7,8-dihydropteridine 6'-pyrophosphotransferase (EC 2.7.6.3), encoded by PAEINE_01360.
- ATP + L-Glutamate + Tetrahydrofolate => ADP + Phosphate + H+ + THF-L-glutamate in the cytosol. Tetrahydrofolate:L-glutamate gamma-ligase (ADP-forming) (EC 6.3.2.17), encoded by PAEINE_05935.

Genes: PAEINE_01360, PAEINE_04555, PAEINE_04545, PAEINE_09140, PAEINE_04550, PAEINE_06385, PAEINE_05935